Arginine and proline metabolism in Chlamydia trachomatis serovar A (strain HAR-13 / ATCC VR-571B)
Subsystem of Path2Models BMID000000141061, a genome-scale metabolic model of Chlamydia trachomatis serovar A (strain HAR-13 / ATCC VR-571B). It holds 6 reactions and 3 genes.
The model assigns no subsystems; reactions are grouped by the KEGG pathway of their KEGG reaction, so a group may be only a fragment of its pathway. Arrows are two-way because the pipeline did not curate directions.

1. ATP:L-arginine Nomega-phosphotransferase, EC 2.7.3.3
   H(+) + N(omega)-phosphonato-L-arginine + ADP <-> ATP + L-argininium(1+)  (intracellular)
   Genes: CTA_0733

2. L-arginine carboxy-lyase (agmatine-forming), EC 4.1.1.19
   H(+) + L-argininium(1+) <-> CO(2) + agmatinium(2+)  (intracellular)
   Genes: MetaCyc_GJU4_394_MONOMER

3. D-Aspartate:2-oxoglutarate aminotransferase, EC 2.6.1.21
   4-hydroxy-L-glutamate(1-) + oxaloacetate <-> D-4-hydroxy-2-oxoglutarate + D-aspartate(1-)  (intracellular)
   Genes: CTA_0692

4. L-erythro-4-hydroxyglutamate:2-oxoglutarate aminotransferase, EC 2.6.1.1, 2.6.1.23
   2-oxoglutarate + 4-hydroxy-L-glutamate(1-) <-> L-glutamate + D-4-hydroxy-2-oxoglutarate  (intracellular)
   Genes: CTA_0692

5. L-glutamate:NAD+ oxidoreductase (deaminating), EC 1.4.1.2, 1.4.1.3, 1.4.1.4
   H2O + NAD(+) + L-glutamate <-> H(+) + NADH(2-) + NH4(+) + 2-oxoglutarate  (intracellular)
   Genes: CTA_0692

6. L-Glutamate:NADP+ oxidoreductase (deaminating), EC 1.4.1.13, 1.4.1.2, 1.4.1.3, 1.4.1.4
   H2O + NADP(+) + L-glutamate <-> H(+) + NH4(+) + 2-oxoglutarate + NADPH  (intracellular)
   Genes: CTA_0692

Genes: CTA_0692, CTA_0733, MetaCyc_GJU4_394_MONOMER